Transport, Outer Membrane Porin in Klebsiella pneumoniae subsp. pneumoniae MGH 78578 (part 1 of 2)
Subsystem of KP (mendessoares/MMinte), a genome-scale metabolic model of Klebsiella pneumoniae subsp. pneumoniae MGH 78578. It holds 242 reactions and 8 genes.
The model file names no subsystems; reactions are grouped by the subsystem or pathway that their identifiers have in BiGG, VMH, KEGG or MetaCyc, so a group may be only a fragment of its pathway.

- 2',3'-Cyclic AMP [extracellular space] ⇌ 2',3'-Cyclic AMP [periplasm]. 23cAMP transport via diffusion (extracellular to periplasm), encoded by KPN_00282 or KPN_02636 or KPN_02430 or KPN_00956 or KPN_01445.
- 2',3'-Cyclic CMP [extracellular space] ⇌ 2',3'-Cyclic CMP [periplasm]. 23cCMP transport via diffusion (extracellular to periplasm), encoded by KPN_00282 or KPN_02636 or KPN_02430 or KPN_00956 or KPN_01445.
- 2',3'-Cyclic GMP [extracellular space] ⇌ 2',3'-Cyclic GMP [periplasm]. 23cGMP transport via diffusion (extracellular to periplasm), encoded by KPN_00282 or KPN_02636 or KPN_02430 or KPN_00956 or KPN_01445.
- 2',3'-Cyclic UMP [extracellular space] ⇌ 2',3'-Cyclic UMP [periplasm]. 23cUMP transport via diffusion (extracellular to periplasm), encoded by KPN_00282 or KPN_02636 or KPN_02430 or KPN_00956 or KPN_01445.
- 2,3-diaminopropionate [extracellular space] ⇌ 2,3-diaminopropionate [periplasm]. 2,3-diaminopropionate transport via diffusion, encoded by KPN_00282 or KPN_02636 or KPN_02430 or KPN_00956 or KPN_01445.
- Meso-2,6-Diaminoheptanedioate [extracellular space] ⇌ Meso-2,6-Diaminoheptanedioate [periplasm]. meso-2,6-Diaminoheptanedioate transport via diffusion (extracellular to periplasm), encoded by KPN_00282 or KPN_02636 or KPN_02430 or KPN_00956 or KPN_01445.
- 3,4-Dihydroxyphenylacetaldehyde [extracellular space] ⇌ 3,4-Dihydroxyphenylacetaldehyde [periplasm]. dihydroxyphenylacetaldehyde transport via diffusion (extracellular to periplasm), encoded by KPN_00282 or KPN_02636 or KPN_02430 or KPN_00956 or KPN_01445.
- 3 AMP C10H12N5O7P [extracellular space] ⇌ 3 AMP C10H12N5O7P [periplasm]. 3AMP transport via diffusion (extracellular to periplasm), encoded by KPN_00282 or KPN_02636 or KPN_02430 or KPN_00956 or KPN_01445.
- 3 CMP C9H12N3O8P [extracellular space] ⇌ 3 CMP C9H12N3O8P [periplasm]. 3CMP transport via diffusion (extracellular to periplasm), encoded by KPN_00282 or KPN_02636 or KPN_02430 or KPN_00956 or KPN_01445.
- Guanosine 3 phosphate C10H12N5O8P [extracellular space] ⇌ Guanosine 3 phosphate C10H12N5O8P [periplasm]. 3GMP transport via diffusion (extracellular to periplasm), encoded by KPN_00282 or KPN_02636 or KPN_02430 or KPN_00956 or KPN_01445.
- L-alanine-D-glutamate-meso-2,6-diaminoheptanedioate [extracellular space] ⇌ L-alanine-D-glutamate-meso-2,6-diaminoheptanedioate [periplasm]. LalaDgluMdap (tripeptide) transport via diffusion (extracellular to periplasm), encoded by KPN_00282 or KPN_02636 or KPN_02430 or KPN_00956 or KPN_01445.
- 3 UMP C9H11N2O9P [extracellular space] ⇌ 3 UMP C9H11N2O9P [periplasm]. 3UMP transport via diffusion (extracellular to periplasm), encoded by KPN_00282 or KPN_02636 or KPN_02430 or KPN_00956 or KPN_01445.
- 4-Hydroxyphenylacetaldehyde [extracellular space] ⇌ 4-Hydroxyphenylacetaldehyde [periplasm]. 4-hydroxyphenylacetaldehyde transport via diffusion (extracellular to periplasm), encoded by KPN_00282 or KPN_02636 or KPN_02430 or KPN_00956 or KPN_01445.
- L-alanine-D-glutamate-meso-2,6-diaminoheptanedioate-D-alanine [extracellular space] ⇌ L-alanine-D-glutamate-meso-2,6-diaminoheptanedioate-D-alanine [periplasm]. LalaDgluMdapDala (pentapeptide) transport via diffusion (extracellular to periplasm), encoded by KPN_00282 or KPN_02636 or KPN_02430 or KPN_00956 or KPN_01445.
- 5-Dehydro-D-gluconate [extracellular space] ⇌ 5-Dehydro-D-gluconate [periplasm]. 5-Dehydro-D-gluconate transport via diffusion (extracellular to periplasm), encoded by KPN_00282 or KPN_02636 or KPN_02430 or KPN_00956 or KPN_01445.
- 4-Aminobutanoate [periplasm] → 4-Aminobutanoate [extracellular space]. 4-aminobutyrate transport via diffusion (extracellular to periplasm), encoded by KPN_00282 or KPN_02636 or KPN_02430 or KPN_00956 or KPN_01445.
- Acetaldehyde [extracellular space] ⇌ Acetaldehyde [periplasm]. acetaldehyde transport via diffusion (extracellular to periplasm), encoded by KPN_00282 or KPN_02636 or KPN_02430 or KPN_00956 or KPN_01445.
- N-Acetyl-D-galactosamine 1-phosphate [extracellular space] ⇌ N-Acetyl-D-galactosamine 1-phosphate [periplasm]. N-acetyl-D-galactosamine 1-phosphate transport via diffusion (extracellular to periplasm), encoded by KPN_00282 or KPN_02636 or KPN_02430 or KPN_00956 or KPN_01445.
- N-Acetyl-D-galactosamine [extracellular space] ⇌ N-Acetyl-D-galactosamine [periplasm]. N-acetyl-D-galactosamine transport via diffusion (extracellular to periplasm), encoded by KPN_00282 or KPN_02636 or KPN_02430 or KPN_00956 or KPN_01445.
- N-Acetyl-D-glucosamine 1-phosphate [extracellular space] ⇌ N-Acetyl-D-glucosamine 1-phosphate [periplasm]. N-acetyl-D-glucosamine 1-phosphate transport via diffusion (extracellular to periplasm), encoded by KPN_00282 or KPN_02636 or KPN_02430 or KPN_00956 or KPN_01445.
- N-Acetyl-D-glucosamine [extracellular space] ⇌ N-Acetyl-D-glucosamine [periplasm]. N-Acetyl-D-glucosamine transport via diffusion (extracellular to periplasm), encoded by KPN_00282 or KPN_02636 or KPN_02430 or KPN_00956 or KPN_01445.
- N-Acetyl-D-mannosamine [periplasm] → N-Acetyl-D-mannosamine [extracellular space]. N-acetyl-D-mannosamine transport via diffusion (extracellular to periplasm), encoded by KPN_00282 or KPN_02636 or KPN_02430 or KPN_00956 or KPN_01445.
- N-Acetylmuramate [extracellular space] → N-Acetylmuramate [periplasm]. N-acetylmuramate transport via diffusion (extracellular to periplasm), encoded by KPN_00282 or KPN_02636 or KPN_02430 or KPN_00956 or KPN_01445.
- O-Acetyl-L-serine [extracellular space] ⇌ O-Acetyl-L-serine [periplasm]. O-Acetyl-L-serine transport via diffusion (extracellular to periplasm), encoded by KPN_00282 or KPN_02636 or KPN_02430 or KPN_00956 or KPN_01445.
- Acetate [extracellular space] ⇌ Acetate [periplasm]. Acetate transport via diffusion (extracellular to periplasm), encoded by KPN_00282 or KPN_02636 or KPN_02430 or KPN_00956 or KPN_01445.
- Adenine [extracellular space] ⇌ Adenine [periplasm]. adenine transport via diffusion (extracellular to periplasm), encoded by KPN_00282 or KPN_02636 or KPN_02430 or KPN_00956 or KPN_01445.
- Agmatine [extracellular space] ⇌ Agmatine [periplasm]. agmatine transport via diffusion (extracellular to periplasm), encoded by KPN_00282 or KPN_02636 or KPN_02430 or KPN_00956 or KPN_01445.
- 2-Oxoglutarate [periplasm] → 2-Oxoglutarate [extracellular space]. alpha-ketoglutarate transport via diffusion (extracellular to periplasm), encoded by KPN_00282 or KPN_02636 or KPN_02430 or KPN_00956 or KPN_01445.
- D-Alanyl-D-alanine [extracellular space] ⇌ D-Alanyl-D-alanine [periplasm]. D-alanyl-D-alanine (DalaDala) transport via diffusion (extracellular to periplasm), encoded by KPN_00282 or KPN_02636 or KPN_02430 or KPN_00956 or KPN_01445.
- ala-L [extracellular space] ⇌ ala-L [periplasm]. L-alanine transport via diffusion (extracellular to periplasm), encoded by KPN_00282 or KPN_02636 or KPN_02430 or KPN_00956 or KPN_01445.
- all-D [extracellular space] ⇌ all-D [periplasm]. Allose transport via diffusion (extracellular to periplasm), encoded by KPN_00282 or KPN_02636 or KPN_02430 or KPN_00956 or KPN_01445.
- AMP C10H12N5O7P [extracellular space] ⇌ AMP C10H12N5O7P [periplasm]. AMP transport via diffusion (extracellular to periplasm), encoded by KPN_00282 or KPN_02636 or KPN_02430 or KPN_00956 or KPN_01445.
- N-Acetyl-D-glucosamine(anhydrous)N-Acetylmuramic acid [extracellular space] ⇌ N-Acetyl-D-glucosamine(anhydrous)N-Acetylmuramic acid [periplasm]. GlcNAc-anhMurNAc transport via diffusion (extracellular to periplasm), encoded by KPN_00282 or KPN_02636 or KPN_02430 or KPN_00956 or KPN_01445.
- arab-L [extracellular space] ⇌ arab-L [periplasm]. L-arabinose transport via diffusion (extracellular to periplasm), encoded by KPN_00282 or KPN_02636 or KPN_02430 or KPN_00956 or KPN_01445.
- arg-L [extracellular space] ⇌ arg-L [periplasm]. L-arginine transport via diffusion (extracellular to periplasm), encoded by KPN_00282 or KPN_02636 or KPN_02430 or KPN_00956 or KPN_01445.
- ascb-L [extracellular space] ⇌ ascb-L [periplasm]. L-ascorbate transport via diffusion (extracellular to periplasm), encoded by KPN_00282 or KPN_02636 or KPN_02430 or KPN_00956 or KPN_01445.
- asn-L [extracellular space] ⇌ asn-L [periplasm]. L-asparagine transport via diffusion (extracellular to periplasm), encoded by KPN_00282 or KPN_02636 or KPN_02430 or KPN_00956 or KPN_01445.
- Arsenite [extracellular space] ⇌ Arsenite [periplasm]. arsenite transport via diffusion (extracellular to periplasm), encoded by KPN_00282 or KPN_02636 or KPN_02430 or KPN_00956 or KPN_01445.
- asp-L [extracellular space] ⇌ asp-L [periplasm]. L-aspartate transport via diffusion (extracellular to periplasm), encoded by KPN_00282 or KPN_02636 or KPN_02430 or KPN_00956 or KPN_01445.
- Beta-Alanine [extracellular space] ⇌ Beta-Alanine [periplasm]. beta-alanine transport via diffusion (extracellular to periplasm), encoded by KPN_00282 or KPN_02636 or KPN_02430 or KPN_00956 or KPN_01445.
- Butanesulfonate [extracellular space] ⇌ Butanesulfonate [periplasm]. butanesulfonate transport via diffusion (extracellular to periplasm), encoded by KPN_00282 or KPN_02636 or KPN_02430 or KPN_00956 or KPN_01445.
- Butyrate (n-C4:0) [extracellular space] ⇌ Butyrate (n-C4:0) [periplasm]. Butyrate transport via diffusion (extracellular to periplasm), encoded by KPN_00282 or KPN_02636 or KPN_02430 or KPN_00956 or KPN_01445.
- Calcium [extracellular space] ⇌ Calcium [periplasm]. calcium (Ca+2) transport via diffusion (extracellular to periplasm) (EC 3.6.3.8), encoded by KPN_00282 or KPN_02636 or KPN_02430 or KPN_00956 or KPN_01445.
- Cadmium [extracellular space] ⇌ Cadmium [periplasm]. cadmium (Cd+2) transport via diffusion (extracellular to periplasm), encoded by KPN_00282 or KPN_02636 or KPN_02430 or KPN_00956 or KPN_01445.
- Cys Gly C5H10N2O3S [extracellular space] ⇌ Cys Gly C5H10N2O3S [periplasm]. L-Cysteinylglycine transport via diffusion (extracellular to periplasm), encoded by KPN_00282 or KPN_02636 or KPN_02430 or KPN_00956 or KPN_01445.
- Choline C5H14NO [extracellular space] ⇌ Choline C5H14NO [periplasm]. choline transport via diffusion (extracellular to periplasm), encoded by KPN_00282 or KPN_02636 or KPN_02430 or KPN_00956 or KPN_01445.
- Chloride [extracellular space] ⇌ Chloride [periplasm]. chloride (Cl-1) transport via diffusion (extracellular to periplasm), encoded by KPN_00282 or KPN_02636 or KPN_02430 or KPN_00956 or KPN_01445.
- CMP C9H12N3O8P [extracellular space] ⇌ CMP C9H12N3O8P [periplasm]. CMP transport via diffusion (extracellular to periplasm), encoded by KPN_00282 or KPN_02636 or KPN_02430 or KPN_00956 or KPN_01445.
- CO2 [extracellular space] ⇌ CO2 [periplasm]. CO2 transport via diffusion (extracellular to periplasm), encoded by KPN_00282 or KPN_02636 or KPN_02430 or KPN_00956 or KPN_01445.
- Co2+ [extracellular space] ⇌ Co2+ [periplasm]. cobalt (Co+2) transport via diffusion (extracellular to periplasm), encoded by KPN_00282 or KPN_02636 or KPN_02430 or KPN_00956 or KPN_01445.
- L-Carnitine [extracellular space] ⇌ L-Carnitine [periplasm]. L-carnitine transport via diffusion (extracellular to periplasm), encoded by KPN_00282 or KPN_02636 or KPN_02430 or KPN_00956 or KPN_01445.
- Cytosine [extracellular space] ⇌ Cytosine [periplasm]. cytosine transport via diffusion (extracellular to periplasm), encoded by KPN_00282 or KPN_02636 or KPN_02430 or KPN_00956 or KPN_01445.
- Copper [extracellular space] ⇌ Copper [periplasm]. copper (Cu+2) transport via diffusion (extracellular to periplasm), encoded by KPN_00282 or KPN_02636 or KPN_02430 or KPN_00956 or KPN_01445.
- Cu+ [extracellular space] ⇌ Cu+ [periplasm]. copper (Cu+1) transport via diffusion (extracellular to periplasm), encoded by KPN_00282 or KPN_02636 or KPN_02430 or KPN_00956 or KPN_01445.
- Hydrogen cyanide [extracellular space] ⇌ Hydrogen cyanide [periplasm]. Cyanide transport via diffusion (extracellular to periplasm), encoded by KPN_00282 or KPN_02636 or KPN_02430 or KPN_00956 or KPN_01445.
- Cyanate [extracellular space] ⇌ Cyanate [periplasm]. Cyanate transport via diffusion (extracellular to periplasm), encoded by KPN_00282 or KPN_02636 or KPN_02430 or KPN_00956 or KPN_01445.
- cys-D [extracellular space] ⇌ cys-D [periplasm]. D-cysteine transport via diffusion (extracellular to periplasm), encoded by KPN_00282 or KPN_02636 or KPN_02430 or KPN_00956 or KPN_01445.
- cys-L [extracellular space] ⇌ cys-L [periplasm]. L-cysteine transport via diffusion (extracellular to periplasm), encoded by KPN_00282 or KPN_02636 or KPN_02430 or KPN_00956 or KPN_01445.
- Cytidine [extracellular space] ⇌ Cytidine [periplasm]. cytidine transport via diffusion (extracellular to periplasm), encoded by KPN_00282 or KPN_02636 or KPN_02430 or KPN_00956 or KPN_01445.
- ala-D [extracellular space] ⇌ ala-D [periplasm]. D-Alanine transport via diffusion (extracellular to periplasm), encoded by KPN_00282 or KPN_02636 or KPN_02430 or KPN_00956 or KPN_01445.
- DAMP C10H12N5O6P [extracellular space] ⇌ DAMP C10H12N5O6P [periplasm]. dAMP transport via diffusion (extracellular to periplasm), encoded by KPN_00282 or KPN_02636 or KPN_02430 or KPN_00956 or KPN_01445.
- 1,5-Diaminopentane [extracellular space] ⇌ 1,5-Diaminopentane [periplasm]. 1,5-Diaminopentane transport via diffusion (extracellular to periplasm), encoded by KPN_00282 or KPN_02636 or KPN_02430 or KPN_00956 or KPN_01445.
- Decanoate (n-C10:0) [periplasm] → Decanoate (n-C10:0) [extracellular space]. Decanoate transport via diffusion (extracellular to periplasm), encoded by KPN_00282 or KPN_02636 or KPN_02430 or KPN_00956 or KPN_01445.
- DCMP C9H12N3O7P [extracellular space] ⇌ DCMP C9H12N3O7P [periplasm]. dCMP transport via diffusion (extracellular to periplasm), encoded by KPN_00282 or KPN_02636 or KPN_02430 or KPN_00956 or KPN_01445.
- 2-Dehydro-3-deoxy-D-gluconate [extracellular space] ⇌ 2-Dehydro-3-deoxy-D-gluconate [periplasm]. 2-dehydro-3-deoxy-D-gluconate transport via diffusion (extracellular to periplasm), encoded by KPN_00282 or KPN_02636 or KPN_02430 or KPN_00956 or KPN_01445.
- DGMP C10H12N5O7P [extracellular space] ⇌ DGMP C10H12N5O7P [periplasm]. dGMP transport via diffusion (extracellular to periplasm), encoded by KPN_00282 or KPN_02636 or KPN_02430 or KPN_00956 or KPN_01445.
- Deoxyguanosine [extracellular space] ⇌ Deoxyguanosine [periplasm]. deoxyguanosine transport via diffusion (extracellular to periplasm), encoded by KPN_00282 or KPN_02636 or KPN_02430 or KPN_00956 or KPN_01445.
- Dihydroxyacetone [extracellular space] ⇌ Dihydroxyacetone [periplasm]. Dihydroxyacetone transport via diffusion (extracellular to periplasm), encoded by KPN_00282 or KPN_02636 or KPN_02430 or KPN_00956 or KPN_01445.
- DIMP C10H12N4O7P [extracellular space] ⇌ DIMP C10H12N4O7P [periplasm]. dIMP transport via diffusion (extracellular to periplasm), encoded by KPN_00282 or KPN_02636 or KPN_02430 or KPN_00956 or KPN_01445.
- Deoxyinosine [extracellular space] ⇌ Deoxyinosine [periplasm]. deoxyinosine transport via diffusion (extracellular to periplasm), encoded by KPN_00282 or KPN_02636 or KPN_02430 or KPN_00956 or KPN_01445.
- Dimethyl sulfoxide [extracellular space] ⇌ Dimethyl sulfoxide [periplasm]. Dimethyl sulfoxide transport via diffusion (extracellular to periplasm), encoded by KPN_00282 or KPN_02636 or KPN_02430 or KPN_00956 or KPN_01445.
- Dimethyl sulfide [extracellular space] ⇌ Dimethyl sulfide [periplasm]. Dimethyl sulfide transport via diffusion (extracellular to periplasm), encoded by KPN_00282 or KPN_02636 or KPN_02430 or KPN_00956 or KPN_01445.
- Dopamine [extracellular space] ⇌ Dopamine [periplasm]. dopamine transport via diffusion (extracellular to periplasm), encoded by KPN_00282 or KPN_02636 or KPN_02430 or KPN_00956 or KPN_01445.
- ser-D [extracellular space] ⇌ ser-D [periplasm]. D-serine transport via diffusion (extracellular to periplasm), encoded by KPN_00282 or KPN_02636 or KPN_02430 or KPN_00956 or KPN_01445.
- DTMP C10H13N2O8P [extracellular space] ⇌ DTMP C10H13N2O8P [periplasm]. dTMP transport via diffusion (extracellular to periplasm), encoded by KPN_00282 or KPN_02636 or KPN_02430 or KPN_00956 or KPN_01445.
- DUMP C9H11N2O8P [extracellular space] ⇌ DUMP C9H11N2O8P [periplasm]. dUMP transport via diffusion (extracellular to periplasm), encoded by KPN_00282 or KPN_02636 or KPN_02430 or KPN_00956 or KPN_01445.
- lac-D [extracellular space] ⇌ lac-D [periplasm]. D-lactate transport via diffusion (extracellular to periplasm), encoded by KPN_00282 or KPN_02636 or KPN_02430 or KPN_00956 or KPN_01445.
- Ethanolamine [extracellular space] ⇌ Ethanolamine [periplasm]. ethanolamine transport via diffusion (extracellular), encoded by KPN_00282 or KPN_02636 or KPN_02430 or KPN_00956 or KPN_01445.
- Ethanesulfonate [extracellular space] ⇌ Ethanesulfonate [periplasm]. ethanesulfonate transport via diffusion (extracellular to periplasm), encoded by KPN_00282 or KPN_02636 or KPN_02430 or KPN_00956 or KPN_01445.
- Ethanol [extracellular space] ⇌ Ethanol [periplasm]. ethanol transport via diffusion (extracellular to periplasm), encoded by KPN_00282 or KPN_02636 or KPN_02430 or KPN_00956 or KPN_01445.
- D-Fructose 6-phosphate [extracellular space] ⇌ D-Fructose 6-phosphate [periplasm]. fructose 6-phosphate transport via diffusion (extracellular to periplasm), encoded by KPN_00282 or KPN_02636 or KPN_02430 or KPN_00956 or KPN_01445.
- Formaldehyde [extracellular space] ⇌ Formaldehyde [periplasm]. formaldehyde transport via diffusion (extracellular to periplasm), encoded by KPN_00282 or KPN_02636 or KPN_02430 or KPN_00956 or KPN_01445.
- Fe2+ [extracellular space] ⇌ Fe2+ [periplasm]. iron (II) transport via diffusion (extracellular to periplasm), encoded by KPN_00282 or KPN_02636 or KPN_02430 or KPN_00956 or KPN_01445.
- Iron (Fe3+) [extracellular space] ⇌ Iron (Fe3+) [periplasm]. iron (III) transport via diffusion (extracellular to periplasm), encoded by KPN_00282 or KPN_02636 or KPN_02430 or KPN_00956 or KPN_01445.
- Formate [periplasm] → Formate [extracellular space]. formate transport via diffusion (extracellular to periplasm), encoded by KPN_00282 or KPN_02636 or KPN_02430 or KPN_00956 or KPN_01445.
- Fructoselysine [extracellular space] ⇌ Fructoselysine [periplasm]. fructoselysine transporter via diffusion (extracellular), encoded by KPN_00282 or KPN_02636 or KPN_02430 or KPN_00956 or KPN_01445.
- D-Fructuronate [extracellular space] ⇌ D-Fructuronate [periplasm]. D-fructuronate transport via diffusion (extracellular), encoded by KPN_00282 or KPN_02636 or KPN_02430 or KPN_00956 or KPN_01445.
- D-Fructose [extracellular space] ⇌ D-Fructose [periplasm]. D-fructose transport via diffusion (extracellular to periplasm), encoded by KPN_00282 or KPN_02636 or KPN_02430 or KPN_00956 or KPN_01445.
- fuc-L [extracellular space] ⇌ fuc-L [periplasm]. L-fucose transport via diffusion (extracellular to periplasm), encoded by KPN_00282 or KPN_02636 or KPN_02430 or KPN_00956 or KPN_01445.
- Fumarate [periplasm] → Fumarate [extracellular space]. Fumarate transport via diffusion (extracellular to periplasm), encoded by KPN_00282 or KPN_02636 or KPN_02430 or KPN_00956 or KPN_01445.
- D-Glucose 1-phosphate [extracellular space] ⇌ D-Glucose 1-phosphate [periplasm]. D-glucose 1-phosphate transport via diffusion, encoded by KPN_00282 or KPN_02636 or KPN_02430 or KPN_00956 or KPN_01445.
- Sn-Glycero-3-phosphocholine [extracellular space] ⇌ Sn-Glycero-3-phosphocholine [periplasm]. glycero-3-phosphocholine transport via diffusion (extracellular to periplasm), encoded by KPN_00282 or KPN_02636 or KPN_02430 or KPN_00956 or KPN_01445.
- Sn-Glycero-3-phosphoethanolamine [extracellular space] ⇌ Sn-Glycero-3-phosphoethanolamine [periplasm]. glycero-3-phosphoethanolamine transport via diffusion (extracellular to periplasm), encoded by KPN_00282 or KPN_02636 or KPN_02430 or KPN_00956 or KPN_01445.
- Glycerophosphoglycerol [extracellular space] ⇌ Glycerophosphoglycerol [periplasm]. glycerophoglycerol transport via diffusion (extracellular to periplasm), encoded by KPN_00282 or KPN_02636 or KPN_02430 or KPN_00956 or KPN_01445.
- Sn-Glycero-3-phospho-1-inositol [extracellular space] ⇌ Sn-Glycero-3-phospho-1-inositol [periplasm]. glycero-3-phospho-1-inositol transport via diffusion (extracellular to periplasm), encoded by KPN_00282 or KPN_02636 or KPN_02430 or KPN_00956 or KPN_01445.
- Glycerophosphoserine [extracellular space] ⇌ Glycerophosphoserine [periplasm]. glycerophosphserine transport via diffusion (extracellular to periplasm), encoded by KPN_00282 or KPN_02636 or KPN_02430 or KPN_00956 or KPN_01445.
- D-Glucose 6-phosphate [extracellular space] ⇌ D-Glucose 6-phosphate [periplasm]. glucose 6-phosphate transport via diffusion (extracellular to periplasm), encoded by KPN_00282 or KPN_02636 or KPN_02430 or KPN_00956 or KPN_01445.
- Alpha-D-Galactose 1-phosphate [extracellular space] ⇌ Alpha-D-Galactose 1-phosphate [periplasm]. D-galactose 1-phosphate transport via diffusion (extracellular to periplasm), encoded by KPN_00282 or KPN_02636 or KPN_02430 or KPN_00956 or KPN_01445.
- Beta D-Galactose [extracellular space] ⇌ Beta D-Galactose [periplasm]. beta D-galactose transport via diffusion (extracellular to periplasm), encoded by KPN_00282 or KPN_02636 or KPN_02430 or KPN_00956 or KPN_01445.
- galctn-L [extracellular space] ⇌ galctn-L [periplasm]. L-galactonate transport via diffusion (extracellular to periplasm), encoded by KPN_00282 or KPN_02636 or KPN_02430 or KPN_00956 or KPN_01445.
- galctn-D [extracellular space] ⇌ galctn-D [periplasm]. D-galactonate transport via diffusion (extracellular to periplasm), encoded by KPN_00282 or KPN_02636 or KPN_02430 or KPN_00956 or KPN_01445.
- galct-D [extracellular space] ⇌ galct-D [periplasm]. D-galactarte transport via diffusion (extracellular to periplasm), encoded by KPN_00282 or KPN_02636 or KPN_02430 or KPN_00956 or KPN_01445.
- Galactitol [extracellular space] ⇌ Galactitol [periplasm]. Galactitol transport via diffusion (extracellular to periplasm), encoded by KPN_00282 or KPN_02636 or KPN_02430 or KPN_00956 or KPN_01445.
- D-Galacturonate [extracellular space] ⇌ D-Galacturonate [periplasm]. D-galacturonate transport via diffusion (extracellular to periplasm), encoded by KPN_00282 or KPN_02636 or KPN_02430 or KPN_00956 or KPN_01445.
- D-Galactose [extracellular space] ⇌ D-Galactose [periplasm]. D-galactose transport via diffusion (extracellular to periplasm), encoded by KPN_00282 or KPN_02636 or KPN_02430 or KPN_00956 or KPN_01445.
- D-Glucosamine 6-phosphate [extracellular space] ⇌ D-Glucosamine 6-phosphate [periplasm]. D-glucosamine 6-phosphate transport via diffusion (extracellular to periplasm), encoded by KPN_00282 or KPN_02636 or KPN_02430 or KPN_00956 or KPN_01445.
- D-Glucosamine [extracellular space] ⇌ D-Glucosamine [periplasm]. D-glucosamine transport via diffusion (extracellular to periplasm), encoded by KPN_00282 or KPN_02636 or KPN_02430 or KPN_00956 or KPN_01445.
- GDP C10H12N5O11P2 [extracellular space] ⇌ GDP C10H12N5O11P2 [periplasm]. GDP transport via diffusion (extracellular to periplasm), encoded by KPN_00282 or KPN_02636 or KPN_02430 or KPN_00956 or KPN_01445.
- D-Gluconate [extracellular space] ⇌ D-Gluconate [periplasm]. D-gluconate transport via diffusion (extracellular to periplasm), encoded by KPN_00282 or KPN_02636 or KPN_02430 or KPN_00956 or KPN_01445.
- D-Glucarate [extracellular space] ⇌ D-Glucarate [periplasm]. D-glucarate transport via diffusion (extracellular to periplasm), encoded by KPN_00282 or KPN_02636 or KPN_02430 or KPN_00956 or KPN_01445.
- D-Glucuronate 1-phosphate [extracellular space] ⇌ D-Glucuronate 1-phosphate [periplasm]. D-glucuronate 1-phosphate transport via diffusion (extracellular to periplasm), encoded by KPN_00282 or KPN_02636 or KPN_02430 or KPN_00956 or KPN_01445.
- D-Glucuronate [extracellular space] ⇌ D-Glucuronate [periplasm]. D-glucuronat transport via diffusion (extracellular to periplasm), encoded by KPN_00282 or KPN_02636 or KPN_02430 or KPN_00956 or KPN_01445.
- glc-D [extracellular space] ⇌ glc-D [periplasm]. glucose transport via diffusion (extracellular to periplasm), encoded by KPN_00282 or KPN_02636 or KPN_02430 or KPN_00956 or KPN_01445.
- gln-L [extracellular space] ⇌ gln-L [periplasm]. L-glutamine transport via diffusion (extracellular to periplasm), encoded by KPN_00282 or KPN_02636 or KPN_02430 or KPN_00956 or KPN_01445.
- glu-L [extracellular space] ⇌ glu-L [periplasm]. L-glutamate transport via diffusion (extracellular to periplasm), encoded by KPN_00282 or KPN_02636 or KPN_02430 or KPN_00956 or KPN_01445.
- D-Glyceraldehyde [extracellular space] ⇌ D-Glyceraldehyde [periplasm]. Glyceraldehyde transport via diffusion (extracellular to periplasm), encoded by KPN_00282 or KPN_02636 or KPN_02430 or KPN_00956 or KPN_01445.
- Glycine betaine [extracellular space] ⇌ Glycine betaine [periplasm]. Glycine betaine transport via diffusion (extracellular to periplasm), encoded by KPN_00282 or KPN_02636 or KPN_02430 or KPN_00956 or KPN_01445.
- Glycerol 2-phosphate [extracellular space] ⇌ Glycerol 2-phosphate [periplasm]. Glycerol-2-phosphate transport via diffusion (extracellular to periplasm), encoded by KPN_00282 or KPN_02636 or KPN_02430 or KPN_00956 or KPN_01445.
- Glycerol 3-phosphate [extracellular space] ⇌ Glycerol 3-phosphate [periplasm]. Glycerol-3-phosphate transport via diffusion (extracellular to periplasm), encoded by KPN_00282 or KPN_02636 or KPN_02430 or KPN_00956 or KPN_01445.